Fatty Acid Degradation in an organism or community that the file does not name
Subsystem of SRR9205930.asm1 (Gibbons-Lab/2021_microbiome_course_data), a genome-scale metabolic model of an organism or community that the file does not name. It holds 5 reactions and 6 genes.
The model file names no subsystems; reactions are grouped by the subsystem or pathway that their identifiers have in BiGG, VMH, KEGG or MetaCyc, so a group may be only a fragment of its pathway.

1. Acyl-CoA dehydrogenase (butanoyl-CoA), EC 1.3.1.44, 1.3.1.9, 1.3.99.2
   Crotonoyl-CoA + H+ + NADH → Butanoyl-CoA + NAD+  (cytosol)
   Genes: k141_38_154

2. Acyl-CoA dehydrogenase (hexanoyl-CoA), EC 1.3.1.44
   H+ + Trans-Hex-2-enoyl-CoA + NADH ⇌ Hexanoyl-CoA (n-C6:0CoA) + NAD+  (cytosol)
   Genes: k141_38_154

3. Acyl-CoA dehydrogenase (octanoyl-CoA), EC 1.3.99.3
   NAD+ + Octanoyl-CoA (n-C8:0CoA) ⇌ H+ + NADH + Trans-Oct-2-enoyl-CoA  (cytosol)
   Genes: k141_38_154

4. Fatty acid  CoA ligase  tetradecanoate
   ATP + CoA + Tetradecanoate (n-C14:0) → AMP + Diphosphate + Tetradecanoyl-CoA (n-C14:0CoA)  (cytosol)
   Genes: k141_21_173 or k141_52_41 or k141_53_32 or k141_60_73 or k141_62_28

5. Acyl-CoA dehydrogenase (tetradecanoyl-CoA), EC 1.3.99.3
   NAD+ + Tetradecanoyl-CoA (n-C14:0CoA) ⇌ H+ + NADH + Trans-Tetradec-2-enoyl-CoA  (cytosol)
   Genes: k141_38_154